Pathway: Arginine biosynthesis - Pseudomonas sp. 31-12
KEGG pathway pssz00220
Organism: Pseudomonas sp. 31-12 (Prokaryotes > Bacteria > other Gammaproteobacteria > Pseudomonas)
Genes are placed on KEGG's reference pathway by orthology. The organism may not use every step.
Only part of this genome's gene assignments is listed here.
Class: Metabolism > Amino acid metabolism

[Reactions]
- L-Glutamate => N-Acetyl-L-glutamate. Acetyl-CoA + L-Glutamate <=> CoA + N-Acetyl-L-glutamate (R00259, EC 2.3.1.1). Catalysed by amino-acid N-acetyltransferase: argA (DJ564_31190).
- N-Acetyl-L-glutamate => N-Acetyl-L-glutamate 5-phosphate. ATP + N-Acetyl-L-glutamate <=> ADP + N-Acetyl-L-glutamate 5-phosphate (R02649, EC 2.7.2.8). Catalysed by acetylglutamate kinase: argB (DJ564_00125).
- N-(L-Arginino)succinate => L-Arginine + Fumarate. N-(L-Arginino)succinate <=> Fumarate + L-Arginine (R01086, EC 4.3.2.1). Catalysed by argininosuccinate lyase: argH (DJ564_31515).
- L-Glutamine => Carbamoyl phosphate. 2 ATP + L-Glutamine + HCO3- + H2O <=> 2 ADP + Orthophosphate + L-Glutamate + Carbamoyl phosphate (R00575, EC 6.3.5.5). Catalysed by carbamoyl-phosphate synthase large subunit: carB (DJ564_04945).
- L-Arginine <=> L-Citrulline. L-Arginine + H2O <=> L-Citrulline + Ammonia (R00552, EC 3.5.3.6). Catalysed by arginine deiminase: arcA (DJ564_25425).
- L-Glutamine => Ammonia. L-Glutamine + H2O <=> L-Glutamate + Ammonia (R00256, EC 6.3.5.5). Catalysed by carbamoyl-phosphate synthase large subunit: carB.
- Urea-1-carboxylate => CO2. Urea-1-carboxylate + H2O <=> 2 CO2 + 2 Ammonia (R00005, EC 3.5.1.54). Catalysed by allophanate hydrolase: atzF (DJ564_07905).
- Urea => Ammonia + HCO3-. Urea + 2 H2O <=> HCO3- + 2 Ammonia (R13420, EC 3.5.1.5). Catalysed by urease subunit alpha: ureC (DJ564_03990); urease subunit gamma: ureA (DJ564_04010).
- 2-Oxoglutarate => L-Glutamate. L-Alanine + 2-Oxoglutarate <=> Pyruvate + L-Glutamate (R00258, EC 2.6.1.2). Catalysed by alanine-synthesizing transaminase: DJ564_23015.
